tRNA charging in Limosilactobacillus reuteri
Subsystem of Lreu_MM4_1A (Lactobacillus_reuteri_MM41A_GEM), a genome-scale metabolic model of Limosilactobacillus reuteri. It holds 19 reactions and 24 genes.
The model file names no subsystems; reactions are grouped by the subsystem or pathway that their identifiers have in BiGG, VMH, KEGG or MetaCyc, so a group may be only a fragment of its pathway.

reaction | equation | compartment | EC | gene rule | PMID
Alanyl tRNA synthetase | L-Alanine + ATP + TRNA(Ala) → L-Alanyl-tRNA(Ala) + AMP + H+ + Diphosphate | cytosol | 6.1.1.7 | HMPREF0536_RS02995 | -
Arginyl tRNA synthetase | L-Arginine + ATP + TRNA(Arg) → AMP + L-Arginyl-tRNA(Arg) + H+ + Diphosphate | cytosol | 6.1.1.19 | HMPREF0536_RS06465 | -
Asparaginyl tRNA synthetase | L-Asparagine + ATP + TRNA Asn C10H17O10PR2 → AMP + L-Asparaginyl-tRNA(Asn) + H+ + Diphosphate | cytosol | 6.1.1.22 | HMPREF0536_RS09630 or lp_0956_missing | -
Aspartyl tRNA synthetase | L-Aspartate + ATP + TRNA(Asp) → AMP + L-Aspartyl-tRNA(Asp) + H+ + Diphosphate | cytosol | 6.1.1.12, 6.1.1.23 | HMPREF0536_RS04925 | -
Cysteinyl tRNA synthetase | ATP + L-Cysteine + TRNA(Cys) → AMP + L-Cysteinyl-tRNA(Cys) + H+ + Diphosphate | cytosol | 6.1.1.15, 6.1.1.16 | HMPREF0536_RS01775 | -
Glycyl tRNA synthetase | ATP + Glycine + TRNA(Gly) → AMP + Glycyl-tRNA(Gly) + H+ + Diphosphate | cytosol | 6.1.1.14 | HMPREF0536_RS04840 and HMPREF0536_RS04845 | -
Histidyl tRNA synthetase | ATP + L-Histidine + TRNA(His) → AMP + H+ + L-Histidyl-tRNA(His) + Diphosphate | cytosol | 6.1.1.21 | lp_2561_missing or HMPREF0536_RS09440 | -
Isoleucyl tRNA synthetase | ATP + L-Isoleucine + TRNA(Ile) → AMP + H+ + L-Isoleucyl-tRNA(Ile) + Diphosphate | cytosol | 6.1.1.5 | HMPREF0536_RS05570 | -
Leucyl tRNA synthetase | ATP + L-Leucine + TRNA(Leu) → AMP + H+ + L-Leucyl-tRNA(Leu) + Diphosphate | cytosol | 6.1.1.4 | HMPREF0536_RS06600 | -
Lysyl tRNA synthetase | ATP + L-Lysine + TRNA(Lys) → AMP + H+ + L-Lysine-tRNA (Lys) + Diphosphate | cytosol | 6.1.1.6 | HMPREF0536_RS01530 | -
Methionyl tRNA synthetase | ATP + L-Methionine + TRNA(Met) → AMP + H+ + L-Methionyl-tRNA (Met) + Diphosphate | cytosol | 6.1.1.10 | HMPREF0536_RS01225 | -
Methionyl tRNA formyltransferase | 10-Formyltetrahydrofolate + L-Methionyl-tRNA (Met) → N-Formylmethionyl-tRNA + 5,6,7,8-Tetrahydrofolate | cytosol | 2.1.2.9 | HMPREF0536_RS05970 | -
Phenylalanyl tRNA synthetase | ATP + L-Phenylalanine + TRNA(Phe) → AMP + H+ + L-Phenylalanyl-tRNA(Phe) + Diphosphate | cytosol | 6.1.1.20 | HMPREF0536_RS06205 and HMPREF0536_RS06200 | -
Prolyl tRNA synthetase | ATP + L-Proline + TRNA(Pro) → AMP + H+ + Diphosphate + L-Prolyl-tRNA(Pro) | cytosol | 6.1.1.15 | HMPREF0536_RS05090 | -
Seryl tRNA synthetase | ATP + L-Serine + TRNA(Ser) → AMP + H+ + Diphosphate + L-Seryl-tRNA(Ser) | cytosol | 6.1.1.11 | HMPREF0536_RS10405 or lp_0501_missing | -
Threonyl tRNA synthetase | ATP + L-Threonine + TRNA(Thr) → AMP + H+ + Diphosphate + L-Threonyl-tRNA(Thr) | cytosol | 6.1.1.3 | HMPREF0536_RS09515 | -
Tryptophanyl tRNA synthetase | ATP + TRNA(Trp) + L-Tryptophan → AMP + H+ + Diphosphate + L-Tryptophanyl-tRNA(Trp) | cytosol | 6.1.1.2 | HMPREF0536_RS01195 | -
Tyrosyl tRNA synthetase | ATP + TRNA(Tyr) + L-Tyrosine → AMP + H+ + Diphosphate + L-Tyrosyl-tRNA(Tyr) | cytosol | 6.1.1.1 | HMPREF0536_RS10655 | -
Valyl tRNA synthetase | ATP + TRNA(Val) + L-Valine → AMP + H+ + Diphosphate + L-Valyl-tRNA(Val) | cytosol | 6.1.1.9 | HMPREF0536_RS02850 | -